Fatty acid biosynthesis in Pseudomonas putida KT2440
Subsystem of iJN1463_naringenin_corrected (SBGlab/introduccion_a_FLYCOP), a genome-scale metabolic model of Pseudomonas putida KT2440. It holds 9 reactions and 7 genes.
The model file names no subsystems; reactions are grouped by the subsystem or pathway that their identifiers have in BiGG, VMH, KEGG or MetaCyc, so a group may be only a fragment of its pathway.

1. Esterified fatty acid cistrans isomerase  pe161
   Phosphatidylethanolamine (dihexadec-9enoyl, n-C16:1) <=> Phosphatidylethanolamine dihexadec 9E enoyl n C161 trans  (periplasm)
   Genes: PP_2376

2. Esterified fatty acid cistrans isomerase  pe181
   Phosphatidylethanolamine (dioctadec-11-enoyl, n-C18:1) <=> Phosphatidylethanolamine dioctadec 11E enoyl n C181 trans  (periplasm)
   Genes: PP_2376

3. Esterified fatty acid cistrans isomerase  pg161
   Phosphatidylglycerol (dihexadec-9-enoyl, n-C16:1) <=> Phosphatidylglycerol dihexadec 9E enoyl n C161 trans  (periplasm)
   Genes: PP_2376

4. Esterified fatty acid cistrans isomerase  pg181
   Phosphatidylglycerol (dioctadec-11-enoyl, n-C18:1) <=> Phosphatidylglycerol dioctadec 11E enoyl n C181 trans  (periplasm)
   Genes: PP_2376

5. Esterified fatty acid cistrans isomerase  clpn161
   Cardiolipin (tetrahexadec-9-enoyl, n-C16:1) <=> Cardiolipin tetrahexadec 9E enoyl n C161 trans  (periplasm)
   Genes: PP_2376

6. Esterified fatty acid cistrans isomerase  clpn181
   Cardiolipin (tetraoctadec-11-enoyl, n-C18:1) <=> Cardiolipin tetraoctadec 11E enoyl n C181 trans  (periplasm)
   Genes: PP_2376

7. Butyrate Coenzyme A Ligase
   ATP + CoA + Decanoate (n-C10:0) => AMP + Decanoyl-CoA (n-C10:0CoA) + Diphosphate  (cytosol)
   Genes: PP_0763 or PP_3553 or PP_4243 or PP_4549 or PP_4550

8. PE160 desaturase  pe C160  pe C161d9
   2 H+ + 2 O2 + 2 NADPH + Phosphatidylethanolamine (dihexadecanoyl, n-C16:0) => 4 H2O + 2 NADP+ + Phosphatidylethanolamine (dihexadec-9enoyl, n-C16:1)  (cytosol)
   Genes: PP_0217

9. PG160 desaturase  pg C160  pg C161d9
   2 H+ + 2 O2 + 2 NADPH + Phosphatidylglycerol (dihexadecanoyl, n-C16:0) => 4 H2O + 2 NADP+ + Phosphatidylglycerol (dihexadec-9-enoyl, n-C16:1)  (cytosol)
   Genes: PP_0217